One subsystem of Results_151015_negative_control_0.25_iMM904_NADcorrected_1127_FTHFLm (tlawrence3/Tasmanian-Devil), a genome-scale metabolic model of Saccharomyces cerevisiae S288C: 18 reactions and 20 genes.
The model file names no subsystems; reactions are grouped by the subsystem or pathway that their identifiers have in BiGG, VMH, KEGG or MetaCyc, so a group may be only a fragment of its pathway.

- CTP + H + 0.01 Phosphatidate yeast specific ⇌ 0.01 CDPdiacylglycerol yeast specific + Diphosphate in the mitochondrion. CDP Diacylglycerol synthetase  yeast specific  mitochondrial, encoded by CDS1 [YBR029C].
- 0.01 CDPdiacylglycerol yeast specific + L_Serine ⇌ CMP + H + 0.01 phosphatidylserine yeast specific in the mitochondrion. Phosphatidylserine synthase  yeast specific  mitochondrial, encoded by CHO1 [YER026C].
- H + 0.01 phosphatidylserine yeast specific → CO2 + 0.01 phosphatidylethanolamine yeast specific in the mitochondrion. Phosphatidylserine decarboxylase  yeast specific  mitochondrial, encoded by PSD1 [YNL169C].
- 0.02 Decanoyl CoA n C100CoA + 0.06 Dodecanoyl CoA n C120CoA + Glycerol 3 phosphate + 0.17 Hexadecenoyl CoA n C161CoA + 0.09 Octadecynoyl CoA n C182CoA + 0.24 Octadecenoyl CoA n C181CoA + 0.27 Palmitoyl CoA n C160CoA + 0.05 Stearoyl CoA n C180CoA + 0.1 Tetradecanoyl CoA n C140CoA → 0.01 1 Acyl sn glycerol 3 phosphate + Coenzyme_A in the cytosol. Glycerol 3 phosphate acyltransferase  glycerol 3 phosphate   yeast specific, encoded by GPT2 [YKR067W] or SCT1 [YBL011W].
- 0.01 1 Acyl sn glycerol 3 phosphate + 0.02 Decanoyl CoA n C100CoA + 0.06 Dodecanoyl CoA n C120CoA + 0.17 Hexadecenoyl CoA n C161CoA + 0.09 Octadecynoyl CoA n C182CoA + 0.24 Octadecenoyl CoA n C181CoA + 0.27 Palmitoyl CoA n C160CoA + 0.05 Stearoyl CoA n C180CoA + 0.1 Tetradecanoyl CoA n C140CoA → Coenzyme_A + 0.01 Phosphatidate yeast specific in the cytosol. 1 Acyl glycerol 3 phosphate acyltransferase  yeast specific, encoded by SLC1 [YDL052C].
- H2O + 0.01 Phosphatidate yeast specific → 0.01 1 2 Diacylglycerol yeast specific + Phosphate in the cytosol. Diacylglycerol pyrophosphate phosphatase  yeast specific, encoded by LPP1 [YDR503C] or DPP1 [YDR284C].
- 0.01 1 2 Diacylglycerol yeast specific + CDPcholine → CMP + H + 0.01 Phosphatidylcholine yeast specific in the cytosol. Diacylglycerol cholinephosphotransferase  yeast specific, encoded by CPT1 [YNL130C] or EPT1 [YHR123W].
- 0.01 1 2 Diacylglycerol yeast specific + CDPethanolamine ⇌ CMP + H + 0.01 phosphatidylethanolamine yeast specific in the cytosol. Ethanolaminephosphotransferase  yeast specific, encoded by EPT1 [YHR123W].
- S Adenosyl L methionine + 0.01 phosphatidylethanolamine yeast specific → S Adenosyl L homocysteine + H + 0.01 Phosphatidyl N methylethanolamine yeast specific in the cytosol. Phosphatidylethanolamine N methyltransferase  yeast specific, encoded by CHO2 [YGR157W].
- S Adenosyl L methionine + 0.01 Phosphatidyl N methylethanolamine yeast specific → S Adenosyl L homocysteine + H + 0.01 Phosphatidyl N dimethylethanolamine in the cytosol. Methylene fatty acyl phospholipid synthase  yeast specific, encoded by OPI3 [YJR073C].
- S Adenosyl L methionine + 0.01 Phosphatidyl N dimethylethanolamine → S Adenosyl L homocysteine + H + 0.01 Phosphatidylcholine yeast specific in the cytosol. Phosphatidyl N methylethanolamine N methyltransferase  yeast specific, encoded by OPI3 [YJR073C].
- CTP + H + 0.01 Phosphatidate yeast specific ⇌ 0.01 CDPdiacylglycerol yeast specific + Diphosphate in the cytosol. CDP Diacylglycerol synthetase  yeast specific, encoded by CDS1 [YBR029C].
- 0.01 CDPdiacylglycerol yeast specific + myo_Inositol → CMP + H + 0.01 phosphatidyl 1D myo inositol yeast specific in the cytosol. Phosphatidylinositol synthase  yeast specific, encoded by PIS1 [YPR113W].
- 0.01 CDPdiacylglycerol yeast specific + L_Serine ⇌ CMP + H + 0.01 phosphatidylserine yeast specific in the cytosol. Phosphatidylserine synthase  yeast specific, encoded by CHO1 [YER026C].
- 0.01 1 Acyl sn glycerol 3 phosphocholine yeast specific + 0.02 Decanoyl CoA n C100CoA + 0.06 Dodecanoyl CoA n C120CoA + 0.17 Hexadecenoyl CoA n C161CoA + 0.09 Octadecynoyl CoA n C182CoA + 0.24 Octadecenoyl CoA n C181CoA + 0.27 Palmitoyl CoA n C160CoA + 0.05 Stearoyl CoA n C180CoA + 0.1 Tetradecanoyl CoA n C140CoA → Coenzyme_A + 0.01 Phosphatidylcholine yeast specific in the cytosol. Lyso phosphatidylcholine acyltransferase acyltransferase  yeast specific, encoded by TAZ1 [YPR140W].
- H + 0.01 phosphatidylserine yeast specific → CO2 + 0.01 phosphatidylethanolamine yeast specific in the vacuole. Phosphatidylserine decarboxylase  yeast specific  vacuolar, encoded by PSD2 [YGR170W].
- H2O + 0.01 1 Phosphatidyl D myo inositol 4 5 bisphosphate yeast specific → Phosphate + 0.01 phosphatidyl 1D myo 4 inositol yeast specific in the cytosol. 1 phosphatidylinositol 4 5 bisphosphate 5 phosphatase  yeast specific, encoded by INP52 [YNL106C] or INP53 [YOR109W] or INP54 [YOL065C] or INP51 [YIL002C].
- ATP + 0.01 phosphatidyl 1D myo 4 inositol yeast specific → ADP + H + 0.01 1 Phosphatidyl D myo inositol 4 5 bisphosphate yeast specific in the cytosol. Phosphatidylinositol 4 phosphate 5 kinase  yeast specfic, encoded by MSS4 [YDR208W].

Subsystem: Phospholipid Biosynthesis